v4.1.2 (Halion1/dFBA-Y.lipo): Riboflavin metabolism
Organism: Yarrowia lipolytica
12 reactions and 9 genes.

reaction | equation | compartment | EC | gene rule | PMID
y000038: 3,4-dihydroxy-2-butanone-4-phosphate synthase | D-ribulose 5-phosphate -> 2-hydroxy-3-oxobutyl phosphate + formate + H+ | cytoplasm | 4.1.99.12 | YALI0B08965g | 12595523
y000967: riboflavin synthase | 2-hydroxy-3-oxobutyl phosphate + 5-amino-6-(D-ribitylamino)uracil -> 6,7-dimethyl-8-(1-D-ribityl)lumazine + 2 H2O + phosphate | cytoplasm | 2.5.1.78 | YALI0A12045g | -
y000968: riboflavin synthase | 2 6,7-dimethyl-8-(1-D-ribityl)lumazine -> 5-amino-6-(D-ribitylamino)uracil + riboflavin | cytoplasm | 2.5.1.9 | YALI0C01111g | -
y000965: riboflavin kinase | ATP + riboflavin -> ADP + FMN + H+ | cytoplasm | 2.7.1.26 | YALI0B01826g | -
y000440: FMN adenylyltransferase | ATP + FMN + H+ -> diphosphate + FAD | cytoplasm | 2.7.7.2 | YALI0D25564g | -
y000116: acid phosphatase (secreted) | H2O + FMN -> phosphate + riboflavin | extracellular | 3.1.3.2 | YALI0C06930g | 13405892
y000525: GTP cyclohydrolase II | GTP + 3 H2O -> 2,5-diamino-4-hydroxy-6-(5-phosphoribosylamino)pyrimidine + diphosphate + formate + 2 H+ | cytoplasm | 3.5.4.25 | YALI0E02288g | -
y000015: 2,5-diamino-6-ribosylamino-4(3H)-pyrimidinone 5'-phosphate reductase (NADPH) | 2,5-diamino-4-hydroxy-6-(5-phosphoribosylamino)pyrimidine + H+ + NADPH -> 2,5-diamino-6-(5-phosphono)ribitylamino-4(3H)-pyrimidinone + NADP(+) | cytoplasm | 1.1.1.302 | YALI0D06501g | 9068650
y000014: 2,5-diamino-6-ribitylamino-4(3H)-pyrimidinone 5'-phosphate deaminase | 2,5-diamino-6-(5-phosphono)ribitylamino-4(3H)-pyrimidinone + H+ + H2O -> 5-amino-6-(5-phosphoribitylamino)uracil + ammonium | cytoplasm | 3.5.4.26, 5.4.99.28 | YALI0F12199g | 9068650
y000966: riboflavin kinase | ATP + riboflavin -> ADP + FMN + H+ | mitochondrion | 2.7.1.26 | YALI0B01826g | -
y001032: thiamin diphosphatase | 2 H2O + TDP -> H+ + 2 phosphate + thiamine | extracellular | 3.1.3.2 | YALI0C06930g | -
y001033: thiamin phosphatase | H2O + TMP -> phosphate + thiamine | extracellular | 3.1.3.2 | YALI0C06930g | -